Model Exported from COBRA Toolbox (emilpaulitz/PCM): IMP synthesis
Organism: Arabidopsis thaliana
7 reactions and 16 genes.

1. AICAR transformylase (AICARTf_h), EC 2.1.2.3
   10-Formyltetrahydrofolate + 5-amino-1-(5-phospho-D-ribosyl)imidazole-4-carboxamide -> 5,6,7,8-Tetrahydrofolate + 5-Formamidoimidazole-4-carboxamide ribotide  (chloroplast)
   Genes: LOC121992681 or LOC121996641

2. PRAM_GAR lygase (PRAGL_h), EC 6.3.4.13
   Adenosine 5-triphosphate + Glycine + 5-phospho-beta-D-ribosylaminium -> Adenosine 5-diphosphate + Orthophosphate + H+, proton + 5-phosphoribosylglycineamide  (chloroplast)
   Genes: LOC121989520 or LOC121998452

3. MTHF_nfgar formyltransferase (MTHFT_h), EC 2.1.2.2
   10-Formyltetrahydrofolate + 5-phosphoribosylglycineamide -> H+, proton + 5,6,7,8-Tetrahydrofolate + 5-phosphoribosyl-formylglycinamide  (chloroplast)
   Genes: LOC121970835 or LOC121976775

4. FGAM_L-glutamate amido-ligase (FGAMAL_h), EC 6.3.5.3
   H2O, water + Adenosine 5-triphosphate + Glutamine + 5-phosphoribosyl-formylglycinamide -> Adenosine 5-diphosphate + Orthophosphate + Glutamate + H+, proton + 5-phosphoribosyl-N-formyl glycineamidine  (chloroplast)

5. 2-Formamido-5-phospo-ribosyl acetamide cyclo-ligase (FPAL_h), EC 6.3.3.1
   Adenosine 5-triphosphate + 5-phosphoribosyl-N-formyl glycineamidine -> Adenosine 5-diphosphate + Orthophosphate + H+, proton + 5-Aminoimidazole ribonucleotide  (chloroplast)
   Genes: LOC122027581 or LOC122029735 or LOC122032776 or LOC122033967 or lcl_NC_056004.1_prot_XP_042442501.1_1376 or lcl_NC_056005.1_prot_XP_042444785.1_1313

6. PIMCAR carboxy-lyase (PIMCARCL_h), EC 4.1.1.21
   CO2, carbon dioxide + 5-Aminoimidazole ribonucleotide -> H+, proton + 5-amino-1-(5-phosphonato-D-ribosyl)imidazolium-4-carboxylate  (chloroplast)
   Genes: LOC122040602 or LOC122045131

7. SAICAR synthetase (SAICARS_h), EC 6.3.2.6
   Adenosine 5-triphosphate + Aspartate + 5-amino-1-(5-phosphonato-D-ribosyl)imidazolium-4-carboxylate -> Adenosine 5-diphosphate + Orthophosphate + 2 H+, proton + (2S)-2-[5-amino-1-(5-O-phosphonato-beta-D-ribosyl)imidazole-4-carboxamido]succinate  (chloroplast)
   Genes: LOC122031853 or LOC122034400